Pathway: Styrene degradation - Burkholderia cenocepacia J2315
KEGG pathway bcj00643
Organism: Burkholderia cenocepacia J2315 (Prokaryotes > Bacteria > Betaproteobacteria > Burkholderia)
Projected from a reference pathway through KEGG orthologs, so not all of it need apply to this organism.
Class: Metabolism > Xenobiotics biodegradation and metabolism

[Reactions]
* Homogentisate => 4-Maleylacetoacetate. Homogentisate + Oxygen <=> 4-Maleylacetoacetate (R02519, EC 1.13.11.5). Catalysed by homogentisate 1,2-dioxygenase: hmgA (BCAL3184).
* 4-Maleylacetoacetate <=> 4-Fumarylacetoacetate (R03181, EC 5.2.1.2). Catalysed by maleylacetoacetate isomerase: BCAL0792, mhbI (BCAM1273).
* 4-Fumarylacetoacetate => Fumarate + Acetoacetate. Acetoacetate + Fumarate <=> 4-Fumarylacetoacetate + H2O (R01364, EC 3.7.1.2). Catalysed by fumarylacetoacetase: BCAL3183; fumarylacetoacetate (FAA) hydrolase: BCAL0686.
* Acrylamide => Acrylic acid. Acrylic acid + Ammonia <=> Acrylamide + H2O (R05551, EC 3.5.1.4). Catalysed by amidase: BCAL0148, BCAM0538, BCAM0641, amiE (BCAM1315), BCAM1544, BCAM1828.
* Phenylacetaldehyde => Phenylacetic acid. Phenylacetaldehyde + NAD+ + H2O <=> Phenylacetic acid + NADH + H+ (R02536, EC 1.2.1.39). Catalysed by phenylacetaldehyde dehydrogenase: feaB (BCAM1979), BCAM2298.
* 2-Phenylacetamide => Phenylacetic acid. 2-Phenylacetamide + H2O <=> Phenylacetic acid + Ammonia (R02540, EC 3.5.1.4). Catalysed by amidase: BCAL0148, BCAM0538, BCAM0641, amiE, BCAM1544, BCAM1828.
* Phenylacetonitrile => Phenylacetic acid. Phenylacetonitrile + 2 H2O <=> Phenylacetic acid + Ammonia (R07855, EC 3.5.5.1). Catalysed by nitrilase: BCAL2585, BCAL3323.

[Other genes on the map]
* BCAM1635: putative CoA-transferase [K28229; EC 4.1.-.-]
